Beta oxidation of unsaturated fatty acids (n-9) (mitochondrial) in Homo sapiens
Subsystem of model_modified (SysBioChalmers/EnzymeConstrained_humanModels), a genome-scale metabolic model of Homo sapiens. It holds 21 reactions and 13 genes.

1. Medium-Chain Acyl Coenzyme A Dehydrogenase, EC 1.3.8.7, 1.3.8.8, 1.3.8.9, 1.3.99.-
   (13Z)-docosenoyl-CoA + FAD => FADH2 + trans,cis-2,13-docosadienoyl-CoA  (mitochondria)
   Genes: ACADVL or ACADM or ACAD9

2. Enoyl Coenzyme A Hydratase, EC 4.2.1.17
   H2O + trans,cis-2,13-docosadienoyl-CoA => 3(S)-hydroxy-13-cis-docosenoyl-CoA  (mitochondria)
   Genes: HADHA and EHHADH and ECHS1

3. 3-Hydroxyacyl Coenzyme A Dehydrogenase, EC 1.1.1.35, 1.1.1.211
   3(S)-hydroxy-13-cis-docosenoyl-CoA + NAD+ => 3-oxo-13cis-docosenoyl-CoA + H+ + NADH  (mitochondria)
   Genes: HSD17B10 and HADHA and HADH

4. Acetyl Coenzyme A C-Acyltransferase, EC 2.3.1.16, 1.1.1.211
   3-oxo-13cis-docosenoyl-CoA + CoA => (11Z)-eicosenoyl-CoA + acetyl-CoA  (mitochondria)
   Genes: HADHA and HADHB and ACAA2

5. Medium-Chain Acyl Coenzyme A Dehydrogenase, EC 1.3.8.7, 1.3.8.8, 1.3.8.9, 1.3.99.-
   (11Z)-eicosenoyl-CoA + FAD => FADH2 + trans,cis-2,11-eicosadienoyl-CoA  (mitochondria)
   Genes: ACADVL or ACADM or ACAD9

6. Enoyl Coenzyme A Hydratase, EC 4.2.1.17
   H2O + trans,cis-2,11-eicosadienoyl-CoA => 3(S)-hydroxy-11-cis-eicosenoyl-CoA  (mitochondria)
   Genes: HADHA and EHHADH and ECHS1

7. 3-Hydroxyacyl Coenzyme A Dehydrogenase, EC 1.1.1.35, 1.1.1.211
   3(S)-hydroxy-11-cis-eicosenoyl-CoA + NAD+ => 3-oxo-11-cis-eicosenoyl-CoA + H+ + NADH  (mitochondria)
   Genes: HSD17B10 and HADHA and HADH

8. Acetyl Coenzyme A C-Acyltransferase, EC 2.3.1.16, 1.1.1.211
   3-oxo-11-cis-eicosenoyl-CoA + CoA => acetyl-CoA + oleoyl-CoA  (mitochondria)
   Genes: HADHA and HADHB and ACAA2

9. HMR_3226, EC 1.3.8.7, 1.3.8.8, 1.3.8.9, 1.3.99.-
   FAD + oleoyl-CoA => FADH2 + trans,cis-octadeca-2,9-dienoyl-CoA  (mitochondria)
   Genes: ACADVL or ACADM or ACAD9

10. HMR_3227, EC 4.2.1.17
   H2O + trans,cis-octadeca-2,9-dienoyl-CoA => (S)-3-hydroxyoleyleoyl-CoA  (mitochondria)
   Genes: HADHA and EHHADH and ECHS1

11. HMR_3228, EC 1.1.1.35, 1.1.1.211
   (S)-3-hydroxyoleyleoyl-CoA + NAD+ => 3-oxooleoyl-CoA + H+ + NADH  (mitochondria)
   Genes: HSD17B10 and HADHA and HADH

12. Acetyl Coenzyme A C-Acyltransferase, EC 2.3.1.16, 1.1.1.211
   3-oxooleoyl-CoA + CoA => 7-hexadecenoyl-CoA + acetyl-CoA  (mitochondria)
   Genes: HADHA and HADHB and ACAA2

13. Medium-Chain Acyl Coenzyme A Dehydrogenase, EC 1.3.8.7, 1.3.8.8, 1.3.8.9, 1.3.99.-
   7-hexadecenoyl-CoA + FAD => FADH2 + trans,cis-hexadeca-2,7-dienoyl-CoA  (mitochondria)
   Genes: ACADVL or ACADM or ACAD9
   Evidence: PMID 1047780, 8973539, 11135616

14. Enoyl Coenzyme A Hydratase, EC 4.2.1.17
   H2O + trans,cis-hexadeca-2,7-dienoyl-CoA => (S)-3-hydroxy-7-hexadecenoyl-CoA  (mitochondria)
   Genes: HADHA and EHHADH and ECHS1
   Evidence: PMID 9920399, 10407780, 9568246, 7923814

15. 3-Hydroxyacyl Coenzyme A Dehydrogenase, EC 1.1.1.35, 1.1.1.211
   (S)-3-hydroxy-7-hexadecenoyl-CoA + NAD+ => 3-oxo-7-hexadecenoyl-CoA + H+ + NADH  (mitochondria)
   Genes: HSD17B10 and HADHA and HADH
   Evidence: PMID 7923814, 8319713, 11427448, 9920399

16. Acetyl Coenzyme A C-Acyltransferase, EC 2.3.1.16, 1.1.1.211
   3-oxo-7-hexadecenoyl-CoA + CoA => 5-tetradecenoyl-CoA + acetyl-CoA  (mitochondria)
   Genes: HADHA and HADHB and ACAA2
   Evidence: PMID 7923814, 9920399, 9568246

17. Medium-Chain Acyl Coenzyme A Dehydrogenase, EC 1.3.8.7, 1.3.8.8, 1.3.8.9, 1.3.99.-
   5-tetradecenoyl-CoA + FAD => FADH2 + trans,cis-myristo-2,5-dienoyl-CoA  (mitochondria)
   Genes: ACADVL or ACADM or ACAD9
   Evidence: PMID 1047780, 8973539, 11135616

18. Enoyl Coenzyme A Hydratase, EC 4.2.1.17
   H2O + trans,cis-myristo-2,5-dienoyl-CoA => cis-(3S)-hydroxytetradec-5-enoyl-CoA  (mitochondria)
   Genes: HADHA and EHHADH and ECHS1
   Evidence: PMID 9568246, 7923814, 9920399, 10407780

19. 3-Hydroxyacyl Coenzyme A Dehydrogenase, EC 1.1.1.35, 1.1.1.211
   cis-(3S)-hydroxytetradec-5-enoyl-CoA + NAD+ => 3-oxomyrist-5-enoyl-CoA + H+ + NADH  (mitochondria)
   Genes: HSD17B10 and HADHA and HADH
   Evidence: PMID 8319713, 11427448, 9920399, 7923814

20. Acetyl Coenzyme A C-Acyltransferase, EC 2.3.1.16, 1.1.1.211
   3-oxomyrist-5-enoyl-CoA + CoA => (3Z)-dodecenoyl-CoA + acetyl-CoA  (mitochondria)
   Genes: HADHA and HADHB and ACAA2
   Evidence: PMID 9920399, 9568246, 7923814

21. HMR_3239, EC 5.3.3.8, 5.3.3.-
   (2E)-dodecenoyl-CoA <=> (3Z)-dodecenoyl-CoA  (mitochondria)
   Genes: ECH1 or ECI1 or ECI2
   Evidence: PMID 8486162

Genes: ACADVL, ACADM, ACAD9, HADHA, EHHADH, ECHS1, HSD17B10, HADH, HADHB, ACAA2, ECH1, ECI1, ECI2